De Novo Triacylglycerol Biosynthesis TG(24:0/14:1(9Z)/18:2(9Z,12Z)) (SMP0170045)

Organism: Rattus norvegicus
Category: Metabolite Pathway / Metabolic
Propagated by homology from SMP0020228

Summary
A triglyceride (TG, triacylglycerol, TAG, or triacylglyceride) is an ester derived from glycerol and three fatty acids. Triglycerides are the main constituents of body fat in humans and other animals, as well as vegetable fat. They are also present in the blood to enable the bidirectional transference of adipose fat and blood glucose from the liver, and are a major component of human skin oils. (Wikipedia) De novo biosynthesis of triglycerides is also known as the phosphatidic acid pathway, and it is mainly associated with the liver and adipose tissue. All membrane-localized enzymes are coloured dark green in the image. First, dihydroxyacetone phosphate (or glycerone phosphate) from glycolysis is used by the cytosolic enzyme glycerol-3-phosphate dehydrogenase [NAD(+)] to synthesize sn-glycerol 3-phosphate. Second, the mitochondrial outer membrane enzyme glycerol-3-phosphate acyltransferase esterifies an acyl-group to the sn-1 position of sn-glycerol 3-phosphate to form 1-acyl-sn-glycerol 3-phosphate (lysophosphatidic acid or LPA). The next three steps are localized to the endoplasmic reticulum membrane. The enzyme 1-acyl-sn-glycerol-3-phosphate acyltransferase converts LPA into phosphatidic acid (1,2-diacyl-sn-glycerol 3-phosphate) by esterifying an acyl-group to the sn-2 position of the glycerol backbone. Next, magnesium-dependent phosphatidate phosphatase catalyzes the conversion of phosphatidic acid into diacylglycerol. Last, the enzyme diacylglycerol O-acyltransferase synthesizes triacylglycerol from diacylglycerol and a fatty acyl-CoA.

Proteins
Glycerol-3-phosphate dehydrogenase [NAD(+)], cytoplasmic (Gpd1, Q5I0F4)

Metabolites
Coenzyme A; DG(24:0/14:1(9Z)/0:0); Dihydroxyacetone phosphate; Glycerol 3-phosphate; Hydrogen Ion; Linoleoyl-CoA; LysoPA(24:0/0:0); Myristoleoyl-CoA; NAD; NADH; PA(24:0/14:1(9Z)); Phosphate; Tetracosanoyl-CoA  ; TG(24:0/14:1(9Z)/18:2(9Z,12Z)); Water

Reactions among these elements
1. Dihydroxyacetone phosphate + NADH => Glycerol 3-phosphate + NAD; catalysed by Glycerol-3-phosphate dehydrogenase [NAD(+)], cytoplasmic
2. Tetracosanoyl-CoA   + Glycerol 3-phosphate => Coenzyme A + LysoPA(24:0/0:0); catalysed by Glycerol-3-phosphate acyltransferase (Gpat2)
3. LysoPA(24:0/0:0) + Myristoleoyl-CoA => Coenzyme A + PA(24:0/14:1(9Z)); catalysed by 1-Acyl-sn-glycerol-3-phosphate acyltransferase
4. PA(24:0/14:1(9Z)) + Water => DG(24:0/14:1(9Z)/0:0) + Phosphate; catalysed by Phosphatidate phosphatase
5. DG(24:0/14:1(9Z)/0:0) + Linoleoyl-CoA => TG(24:0/14:1(9Z)/18:2(9Z,12Z)) + Coenzyme A; catalysed by Diacylglycerol O-acyltransferase

References
PMID 15057822, PMID 22673903